Phosphatidylcholine Biosynthesis PC(15:0/18:1(11Z)) (SMP0086792, PW087811)

Organism: Rattus norvegicus
Category: Metabolite Pathway / Metabolic

Description:
Phosphatidylcholines (PC) are a class of phospholipids that incorporate a phosphocholine headgroup into a diacylglycerol backbone. They are the most abundant phospholipid in eukaryotic cell membranes and has both structural and signalling roles. In eukaryotes, there exist two phosphatidylcholine biosynthesis pathways: the Kennedy pathway and the methylation pathway. The Kennedy pathway begins with the direct phosphorylation of free choline into phosphocholine followed by conversion into CDP-choline and subsequently phosphatidylcholine. It is the major synthesis route in animals. The methylation pathway involves the 3 successive methylations of phosphatidylethanolamine to form phosphatidylcholine. The first reaction of the Kennedy pathway involves the cytosol-localized enzyme choline/ethanolamine kinase catalyzing the conversion of choline into phosphocholine. Second, choline-phosphate cytidylyltransferase, localized to the endoplasmic reticulum membrane, catalyzes the conversion of phosphocholine to CDP-choline. Last, choline/ethanolaminephosphotransferase catalyzes phosphatidylcholine biosynthesis from CDP-choline. It requires either magnesium or manganese ions as cofactors. A parallel Kennedy pathway forms phosphatidylethanolamine from ethanolamine - the only difference being a different enzyme, ethanolamine-phosphate cytidylyltransferase, catalyzing the second step. Phosphatidylethanolamine is also synthesized from phosphatidylserine in the mitochondrial membrane by phosphatidylserine decarboxylase. Phosphatidylethanolamine funnels into the methylation pathway in which phosphatidylethanolamine N-methyltransferase (PEMT) then catalyzes three sequential N-methylation steps to convert phosphatidylethanolamine to phosphatidylcholine. PEMT uses S-adenosyl-L-methionine as a methyl donor.

Steps:
1. PS(15:0/18:1(11Z)) => PE(15:0/18:1(11Z)) + Carbon dioxide; catalysed by Phosphatidylserine decarboxylase proenzyme, mitochondrial (Pisd)
2. Transport: PE(15:0/18:1(11Z)) [Endoplasmic Reticulum Membrane] => PE(15:0/18:1(11Z)) [Mitochondrial membrane]
3. Transport: PE(15:0/18:1(11Z)) [Mitochondrial Inner Membrane] => PE(15:0/18:1(11Z)) [Mitochondrial membrane]
4. PE(15:0/18:1(11Z)) + S-Adenosylmethionine => S-Adenosylhomocysteine + PE-NMe(15:0/18:1(11Z)); catalysed by Phosphatidylethanolamine N-methyltransferase (Pemt)
5. PE-NMe(15:0/18:1(11Z)) + S-Adenosylmethionine => S-Adenosylhomocysteine + PE-NMe2(15:0/18:1(11Z)); catalysed by Phosphatidylethanolamine N-methyltransferase (Pemt); EC 2.1.1.71
6. PE-NMe2(15:0/18:1(11Z)) + S-Adenosylmethionine => S-Adenosylhomocysteine + PC(15:0/18:1(11Z)); catalysed by Phosphatidylethanolamine N-methyltransferase (Pemt); EC 2.1.1.71
7. Transport: PC(15:0/18:1(11Z)) [Endoplasmic Reticulum Membrane] => PC(15:0/18:1(11Z)) [Mitochondrial membrane]
8. Ethanolamine + Adenosine triphosphate => Adenosine diphosphate + Hydrogen Ion + O-Phosphoethanolamine; catalysed by Choline/ethanolamine kinase (Chka); EC 2.7.1.82
9. Cytidine triphosphate + O-Phosphoethanolamine => CDP-Ethanolamine + Pyrophosphate; catalysed by Ethanolamine-phosphate cytidylyltransferase (Pcyt2); EC 2.7.7.14
10. DG(15:0/18:1(11Z)/0:0) + CDP-Ethanolamine => Cytidine monophosphate + PE(15:0/18:1(11Z)); catalysed by Cholinephosphotransferase 1 (Chpt1)
11. Choline + Adenosine triphosphate => Adenosine diphosphate + Phosphorylcholine; catalysed by Choline/ethanolamine kinase (Chka)
12. Cytidine triphosphate + Phosphorylcholine => CDP-Choline + Pyrophosphate; catalysed by Choline-phosphate cytidylyltransferase (Pcyt1a); EC 2.7.7.15
13. DG(15:0/18:1(11Z)/0:0) + CDP-Choline => Cytidine monophosphate + Hydrogen Ion + PC(15:0/18:1(11Z)); catalysed by Cholinephosphotransferase 1 (Chpt1)

Proteins:
Phosphatidylethanolamine N-methyltransferase (Pemt, Q08388); Phosphatidylserine decarboxylase proenzyme, mitochondrial (Pisd, D3ZAW2); Choline-phosphate cytidylyltransferase A (Pcyt1a, P19836); Ethanolamine-phosphate cytidylyltransferase (Pcyt2, O88637); Choline kinase alpha (Chka, Q01134); Cholinephosphotransferase 1 (Chpt1, Q66H21)

Metabolites:
Adenosine diphosphate; Adenosine triphosphate; CDP-Choline; CDP-Ethanolamine; Carbon dioxide; Choline; Cytidine monophosphate; Cytidine triphosphate; DG(15:0/18:1(11Z)/0:0); Ethanolamine; Hydrogen Ion; O-Phosphoethanolamine; PC(15:0/18:1(11Z)); PE(15:0/18:1(11Z)); PE-NMe(15:0/18:1(11Z)); PE-NMe2(15:0/18:1(11Z)); PS(15:0/18:1(11Z)); Phosphorylcholine; Pyrophosphate; S-Adenosylhomocysteine; S-Adenosylmethionine

References:
PMID 10493918, PMID 15489334, PMID 22673903, PMID 2166941, PMID 8381041